One subsystem of Lactobacillus reuteri strain I49 (Tjmoutinho/Lactobacillus), a genome-scale metabolic model of Limosilactobacillus reuteri: 6 reactions and 5 genes.
The model file names no subsystems; reactions are grouped by the subsystem or pathway that their identifiers have in BiGG, VMH, KEGG or MetaCyc, so a group may be only a fragment of its pathway.

reaction | equation | compartment | EC | gene rule | PMID
alpha,alpha-Trehalose:orthophosphate beta-D-glucosyltransferase | Phosphate + TRHL <-> D-Glucose + beta-D-Glucose 1-phosphate | cytosol | 2.4.1.64 | 1598_._349_._peg_._1011 | -
Maltose:phosphate 1-beta-D-glucosyltransferase | Phosphate + Maltose <-> D-Glucose + beta-D-Glucose 1-phosphate | cytosol | 2.4.1.8 | 1598_._349_._peg_._1011 | -
Maltodextrin glucosidase (maltotriose) | H2O + Amylotriose <-> D-Glucose + Maltose | cytosol | 2.4.1.8, 3.2.1.20 | 1598_._349_._peg_._983 | -
maltose glucohydrolase | H2O + Maltose -> 2 D-Glucose | cytosol | 3.2.1.20 | 1598_._349_._peg_._983 or 1598_._349_._peg_._73 | -
beta-D-Glucose 1-phosphate 1,6-phosphomutase | beta-D-Glucose 1-phosphate <-> beta-D-Glucose 6-phosphate | cytosol | 5.4.2.6 | 1598_._349_._peg_._1010 or 1598_._349_._peg_._1010 | -
sucrose:phosphate alpha-D-glucosyltransferase | Phosphate + Sucrose <-> D-Fructose + Glucose-1-phosphate | cytosol | 2.4.1.7 | 1598_._349_._peg_._1511 | -

Genes: 1598_._349_._peg_._983, 1598_._349_._peg_._73, 1598_._349_._peg_._1011, 1598_._349_._peg_._1010, 1598_._349_._peg_._1511

Subsystem: Starch and sucrose metabolism